# Xylene degradation - Streptococcus pneumoniae JJA (serotype 14)
KEGG pathway sjj00622
Organism: Streptococcus pneumoniae JJA (serotype 14) (Prokaryotes > Bacteria > Bacilli > Streptococcus)
Derived from the reference map by orthology, which does not show that the pathway is active here.
Class: Metabolism > Xenobiotics biodegradation and metabolism

Reactions
  4-Methylcatechol => 2-Hydroxy-5-methyl-cis,cis-muconic semialdehyde. 4-Methylcatechol + Oxygen <=> 2-Hydroxy-5-methyl-cis,cis-muconic semialdehyde (R05295, EC 1.13.11.2). Catalysed by catechol 2,3-dioxygenase: SPJ_0097.
  2-Hydroxy-5-methyl-cis,cis-muconate <=> 2-Oxo-5-methyl-cis-muconate (R05389, EC 5.3.2.6). Catalysed by 4-oxalocrotonate tautomerase: SPJ_0957.
  2,3-Dihydroxytoluene => 2-Hydroxy-6-keto-2,4-heptadienoate. 2,3-Dihydroxytoluene + Oxygen <=> 2-Hydroxy-6-keto-2,4-heptadienoate (R04089, EC 1.13.11.2). Catalysed by catechol 2,3-dioxygenase: SPJ_0097.
